Metabolic pathways - Lactococcus lactis AI06 (part 1 of 5)
KEGG pathway llj01100
Organism: Lactococcus lactis AI06 (Prokaryotes > Bacteria > Bacilli > Lactococcus)
The steps and any description are KEGG's general ones. This genome's genes are matched to them by orthology.
Class: Pathway map

## Fatty acid biosynthesis, elongation (module M00083, complete in this genome)
1. Acetyl-[acyl-carrier protein] + Malonyl-[acyl-carrier protein] <=> Acetoacetyl-[acp]. Acetyl-[acyl-carrier protein] + Malonyl-[acyl-carrier protein] <=> Acetoacetyl-[acp] + CO2 + Acyl-carrier protein (R04355, EC 2.3.1.179). Catalysed by 3-oxoacyl-[acyl-carrier-protein] synthase II: fabF (LG36_0760).
2. Acetoacetyl-[acp] <=> (3R)-3-Hydroxybutanoyl-[acyl-carrier protein]. (3R)-3-Hydroxybutanoyl-[acyl-carrier protein] + NADP+ <=> Acetoacetyl-[acp] + NADPH + H+ (R04533, EC 1.1.1.100). Catalysed by 3-oxoacyl-[acyl-carrier protein] reductase: fabG1 (LG36_0759), yiaB (LG36_0780), fabG (LG36_1740).
3. (3R)-3-Hydroxybutanoyl-[acyl-carrier protein] <=> But-2-enoyl-[acyl-carrier protein]. (3R)-3-Hydroxybutanoyl-[acyl-carrier protein] <=> But-2-enoyl-[acyl-carrier protein] + H2O (R04428, EC 4.2.1.59). Catalysed by 3-hydroxyacyl-[acyl-carrier-protein] dehydratase: fabZ1 (LG36_0490), fabZ2 (LG36_0762).
4. But-2-enoyl-[acyl-carrier protein] <=> Butyryl-[acp]. Butyryl-[acp] + NAD+ <=> But-2-enoyl-[acyl-carrier protein] + NADH + H+ (R04429, EC 1.3.1.9). Catalysed by enoyl-[acyl-carrier protein] reductase I: fabI (LG36_0491); enoyl-[acyl-carrier protein] reductase II: fabL (LG36_1741). Alternatively: Butyryl-[acp] + NADP+ <=> But-2-enoyl-[acyl-carrier protein] + NADPH + H+ (R04430, EC 1.3.1.10). Catalysed by enoyl-[acyl-carrier protein] reductase I: fabI.
5. Butyryl-[acp] + Malonyl-[acyl-carrier protein] <=> 3-Oxohexanoyl-[acp]. Butyryl-[acp] + Malonyl-[acyl-carrier protein] <=> 3-Oxohexanoyl-[acp] + CO2 + Acyl-carrier protein (R04952, EC 2.3.1.179). Catalysed by 3-oxoacyl-[acyl-carrier-protein] synthase II: fabF.
6. 3-Oxohexanoyl-[acp] <=> (3R)-3-Hydroxyhexanoyl-[acyl-carrier protein]. (3R)-3-Hydroxyhexanoyl-[acyl-carrier protein] + NADP+ <=> 3-Oxohexanoyl-[acp] + NADPH + H+ (R04953, EC 1.1.1.100). Catalysed by 3-oxoacyl-[acyl-carrier protein] reductase: fabG1, yiaB, fabG.
7. (3R)-3-Hydroxyhexanoyl-[acyl-carrier protein] <=> trans-Hex-2-enoyl-[acp]. (3R)-3-Hydroxyhexanoyl-[acyl-carrier protein] <=> trans-Hex-2-enoyl-[acp] + H2O (R04954, EC 4.2.1.59). Catalysed by 3-hydroxyacyl-[acyl-carrier-protein] dehydratase: fabZ1, fabZ2.
8. trans-Hex-2-enoyl-[acp] <=> Hexanoyl-[acp]. Hexanoyl-[acp] + NAD+ <=> trans-Hex-2-enoyl-[acp] + NADH + H+ (R04955, EC 1.3.1.9). Catalysed by enoyl-[acyl-carrier protein] reductase I: fabI; enoyl-[acyl-carrier protein] reductase II: fabL. Alternatively: Hexanoyl-[acp] + NADP+ <=> trans-Hex-2-enoyl-[acp] + NADPH + H+ (R04956, EC 1.3.1.10). Catalysed by enoyl-[acyl-carrier protein] reductase I: fabI.
9. Hexanoyl-[acp] + Malonyl-[acyl-carrier protein] <=> 3-Oxooctanoyl-[acp]. Hexanoyl-[acp] + Malonyl-[acyl-carrier protein] <=> 3-Oxooctanoyl-[acp] + CO2 + Acyl-carrier protein (R04957, EC 2.3.1.179). Catalysed by 3-oxoacyl-[acyl-carrier-protein] synthase II: fabF.
10. 3-Oxooctanoyl-[acp] <=> (3R)-3-Hydroxyoctanoyl-[acyl-carrier protein]. (3R)-3-Hydroxyoctanoyl-[acyl-carrier protein] + NADP+ <=> 3-Oxooctanoyl-[acp] + NADPH + H+ (R04536, EC 1.1.1.100). Catalysed by 3-oxoacyl-[acyl-carrier protein] reductase: fabG1, yiaB, fabG.
11. (3R)-3-Hydroxyoctanoyl-[acyl-carrier protein] <=> trans-Oct-2-enoyl-[acp]. (3R)-3-Hydroxyoctanoyl-[acyl-carrier protein] <=> trans-Oct-2-enoyl-[acp] + H2O (R04537, EC 4.2.1.59). Catalysed by 3-hydroxyacyl-[acyl-carrier-protein] dehydratase: fabZ1, fabZ2.
12. trans-Oct-2-enoyl-[acp] <=> Octanoyl-[acp]. Octanoyl-[acp] + NAD+ <=> trans-Oct-2-enoyl-[acp] + NADH + H+ (R04958, EC 1.3.1.9). Catalysed by enoyl-[acyl-carrier protein] reductase I: fabI; enoyl-[acyl-carrier protein] reductase II: fabL. Alternatively: Octanoyl-[acp] + NADP+ <=> trans-Oct-2-enoyl-[acp] + NADPH + H+ (R04959, EC 1.3.1.10). Catalysed by enoyl-[acyl-carrier protein] reductase I: fabI.
13. Octanoyl-[acp] + Malonyl-[acyl-carrier protein] <=> 3-Oxodecanoyl-[acp]. Octanoyl-[acp] + Malonyl-[acyl-carrier protein] <=> 3-Oxodecanoyl-[acp] + CO2 + Acyl-carrier protein (R04960, EC 2.3.1.179). Catalysed by 3-oxoacyl-[acyl-carrier-protein] synthase II: fabF.
14. 3-Oxodecanoyl-[acp] <=> (3R)-3-Hydroxydecanoyl-[acyl-carrier protein]. (3R)-3-Hydroxydecanoyl-[acyl-carrier protein] + NADP+ <=> 3-Oxodecanoyl-[acp] + NADPH (R04534, EC 1.1.1.100). Catalysed by 3-oxoacyl-[acyl-carrier protein] reductase: fabG1, yiaB, fabG.
15. (3R)-3-Hydroxydecanoyl-[acyl-carrier protein] <=> trans-Dec-2-enoyl-[acp]. (3R)-3-Hydroxydecanoyl-[acyl-carrier protein] <=> trans-Dec-2-enoyl-[acp] + H2O (R04535, EC 4.2.1.59). Catalysed by 3-hydroxyacyl-[acyl-carrier-protein] dehydratase: fabZ1, fabZ2.
16. trans-Dec-2-enoyl-[acp] <=> Decanoyl-[acp]. Decanoyl-[acp] + NAD+ <=> trans-Dec-2-enoyl-[acp] + NADH + H+ (R04961, EC 1.3.1.9). Catalysed by enoyl-[acyl-carrier protein] reductase I: fabI; enoyl-[acyl-carrier protein] reductase II: fabL. Alternatively: Decanoyl-[acp] + NADP+ <=> trans-Dec-2-enoyl-[acp] + NADPH + H+ (R04962, EC 1.3.1.10). Catalysed by enoyl-[acyl-carrier protein] reductase I: fabI.
17. Decanoyl-[acp] + Malonyl-[acyl-carrier protein] <=> 3-Oxododecanoyl-[acp]. Decanoyl-[acp] + Malonyl-[acyl-carrier protein] <=> 3-Oxododecanoyl-[acp] + CO2 + Acyl-carrier protein (R04963, EC 2.3.1.179). Catalysed by 3-oxoacyl-[acyl-carrier-protein] synthase II: fabF.
18. 3-Oxododecanoyl-[acp] <=> (3R)-3-Hydroxydodecanoyl-[acyl-carrier protein]. (3R)-3-Hydroxydodecanoyl-[acyl-carrier protein] + NADP+ <=> 3-Oxododecanoyl-[acp] + NADPH + H+ (R04964, EC 1.1.1.100). Catalysed by 3-oxoacyl-[acyl-carrier protein] reductase: fabG1, yiaB, fabG.
19. (3R)-3-Hydroxydodecanoyl-[acyl-carrier protein] <=> trans-Dodec-2-enoyl-[acp]. (3R)-3-Hydroxydodecanoyl-[acyl-carrier protein] <=> trans-Dodec-2-enoyl-[acp] + H2O (R04965, EC 4.2.1.59). Catalysed by 3-hydroxyacyl-[acyl-carrier-protein] dehydratase: fabZ1, fabZ2.
20. trans-Dodec-2-enoyl-[acp] <=> Dodecanoyl-[acyl-carrier protein]. Dodecanoyl-[acyl-carrier protein] + NAD+ <=> trans-Dodec-2-enoyl-[acp] + NADH + H+ (R04724, EC 1.3.1.9). Catalysed by enoyl-[acyl-carrier protein] reductase I: fabI; enoyl-[acyl-carrier protein] reductase II: fabL. Alternatively: Dodecanoyl-[acyl-carrier protein] + NADP+ <=> trans-Dodec-2-enoyl-[acp] + NADPH + H+ (R04725, EC 1.3.1.10). Catalysed by enoyl-[acyl-carrier protein] reductase I: fabI.
21. Dodecanoyl-[acyl-carrier protein] + Malonyl-[acyl-carrier protein] <=> 3-Oxotetradecanoyl-[acp]. Dodecanoyl-[acyl-carrier protein] + Malonyl-[acyl-carrier protein] <=> 3-Oxotetradecanoyl-[acp] + CO2 + Acyl-carrier protein (R04726, EC 2.3.1.179). Catalysed by 3-oxoacyl-[acyl-carrier-protein] synthase II: fabF.
22. 3-Oxotetradecanoyl-[acp] <=> (3R)-3-Hydroxytetradecanoyl-[acyl-carrier protein]. (3R)-3-Hydroxytetradecanoyl-[acyl-carrier protein] + NADP+ <=> 3-Oxotetradecanoyl-[acp] + NADPH + H+ (R04566, EC 1.1.1.100). Catalysed by 3-oxoacyl-[acyl-carrier protein] reductase: fabG1, yiaB, fabG.
23. (3R)-3-Hydroxytetradecanoyl-[acyl-carrier protein] <=> trans-Tetradec-2-enoyl-[acp]. (3R)-3-Hydroxytetradecanoyl-[acyl-carrier protein] <=> trans-Tetradec-2-enoyl-[acp] + H2O (R04568, EC 4.2.1.59). Catalysed by 3-hydroxyacyl-[acyl-carrier-protein] dehydratase: fabZ1, fabZ2.
24. trans-Tetradec-2-enoyl-[acp] <=> Tetradecanoyl-[acp]. Tetradecanoyl-[acp] + NAD+ <=> trans-Tetradec-2-enoyl-[acp] + NADH + H+ (R04966, EC 1.3.1.9). Catalysed by enoyl-[acyl-carrier protein] reductase I: fabI; enoyl-[acyl-carrier protein] reductase II: fabL. Alternatively: Tetradecanoyl-[acp] + NADP+ <=> trans-Tetradec-2-enoyl-[acp] + NADPH + H+ (R04967, EC 1.3.1.10). Catalysed by enoyl-[acyl-carrier protein] reductase I: fabI.
25. Tetradecanoyl-[acp] + Malonyl-[acyl-carrier protein] <=> 3-Oxohexadecanoyl-[acp]. Tetradecanoyl-[acp] + Malonyl-[acyl-carrier protein] <=> 3-Oxohexadecanoyl-[acp] + CO2 + Acyl-carrier protein (R04968, EC 2.3.1.179). Catalysed by 3-oxoacyl-[acyl-carrier-protein] synthase II: fabF.
26. 3-Oxohexadecanoyl-[acp] <=> (3R)-3-Hydroxypalmitoyl-[acyl-carrier protein]. (3R)-3-Hydroxypalmitoyl-[acyl-carrier protein] + NADP+ <=> 3-Oxohexadecanoyl-[acp] + NADPH + H+ (R04543, EC 1.1.1.100). Catalysed by 3-oxoacyl-[acyl-carrier protein] reductase: fabG1, yiaB, fabG.
27. (3R)-3-Hydroxypalmitoyl-[acyl-carrier protein] <=> trans-Hexadec-2-enoyl-[acp]. (3R)-3-Hydroxypalmitoyl-[acyl-carrier protein] <=> trans-Hexadec-2-enoyl-[acp] + H2O (R04544, EC 4.2.1.59). Catalysed by 3-hydroxyacyl-[acyl-carrier-protein] dehydratase: fabZ1, fabZ2.
28. trans-Hexadec-2-enoyl-[acp] <=> Hexadecanoyl-[acp]. Hexadecanoyl-[acp] + NAD+ <=> trans-Hexadec-2-enoyl-[acp] + NADH + H+ (R04969, EC 1.3.1.9). Catalysed by enoyl-[acyl-carrier protein] reductase I: fabI; enoyl-[acyl-carrier protein] reductase II: fabL. Alternatively: Hexadecanoyl-[acp] + NADP+ <=> trans-Hexadec-2-enoyl-[acp] + NADPH + H+ (R04970, EC 1.3.1.10). Catalysed by enoyl-[acyl-carrier protein] reductase I: fabI.

## Tetrahydrofolate biosynthesis, GTP => THF (module M00126, complete in this genome)
1. GTP <=> Formamidopyrimidine nucleoside triphosphate. GTP + H2O <=> Formamidopyrimidine nucleoside triphosphate (R00428, EC 3.5.4.16). Catalysed by GTP cyclohydrolase IA: folKE (LG36_1227).
2. Formamidopyrimidine nucleoside triphosphate <=> 2,5-Diaminopyrimidine nucleoside triphosphate. Formamidopyrimidine nucleoside triphosphate + H2O <=> 2,5-Diaminopyrimidine nucleoside triphosphate + Formate (R05046, EC 3.5.4.16). Catalysed by GTP cyclohydrolase IA: folKE.
3. 2,5-Diaminopyrimidine nucleoside triphosphate <=> 2,5-Diamino-6-(5'-triphosphoryl-3',4'-trihydroxy-2'-oxopentyl)-amino-4-oxopyrimidine (R05048, EC 3.5.4.16). Catalysed by GTP cyclohydrolase IA: folKE.
4. 2,5-Diamino-6-(5'-triphosphoryl-3',4'-trihydroxy-2'-oxopentyl)-amino-4-oxopyrimidine <=> 7,8-Dihydroneopterin 3'-triphosphate. 7,8-Dihydroneopterin 3'-triphosphate + H2O <=> 2,5-Diamino-6-(5'-triphosphoryl-3',4'-trihydroxy-2'-oxopentyl)-amino-4-oxopyrimidine (R04639, EC 3.5.4.16). Catalysed by GTP cyclohydrolase IA: folKE.
5. 7,8-Dihydroneopterin 3'-triphosphate <=> Dihydroneopterin phosphate. 7,8-Dihydroneopterin 3'-triphosphate + H2O <=> Dihydroneopterin phosphate + Diphosphate (R04638, EC 3.6.1.67). Catalysed by dihydroneopterin triphosphate pyrophosphohydrolase: folQ (LG36_1225).
6. Dihydroneopterin phosphate <=> 7,8-Dihydroneopterin. Reaction R04621. No gene is listed for this step.
7. 7,8-Dihydroneopterin <=> 6-(Hydroxymethyl)-7,8-dihydropterin. 7,8-Dihydroneopterin <=> Glycolaldehyde + 6-(Hydroxymethyl)-7,8-dihydropterin (R03504, EC 4.1.2.25). Catalysed by 7,8-dihydroneopterin aldolase/epimerase/oxygenase: folB (LG36_1228).
8. 6-(Hydroxymethyl)-7,8-dihydropterin <=> 6-Hydroxymethyl-7,8-dihydropterin diphosphate. ATP + 6-(Hydroxymethyl)-7,8-dihydropterin <=> AMP + 6-Hydroxymethyl-7,8-dihydropterin diphosphate (R03503, EC 2.7.6.3). Catalysed by 2-amino-4-hydroxy-6-hydroxymethyldihydropteridine diphosphokinase: folKE.
9. From the product of step 7: 6-(Hydroxymethyl)-7,8-dihydropterin <=> Dihydropteroate. 6-(Hydroxymethyl)-7,8-dihydropterin + 4-Aminobenzoate <=> Dihydropteroate + H2O (R03066, EC 2.5.1.15). Catalysed by dihydropteroate synthase: folP (LG36_1226).
10. From the product of step 8: 6-Hydroxymethyl-7,8-dihydropterin diphosphate <=> Dihydropteroate. 6-Hydroxymethyl-7,8-dihydropterin diphosphate + 4-Aminobenzoate <=> Diphosphate + Dihydropteroate (R03067, EC 2.5.1.15). Catalysed by dihydropteroate synthase: folP.
11. Dihydropteroate <=> Dihydrofolate. ATP + Dihydropteroate + L-Glutamate <=> ADP + Orthophosphate + Dihydrofolate (R02237, EC 6.3.2.12, 6.3.2.17). Catalysed by dihydrofolate synthase / folylpolyglutamate synthase: folC (LG36_1224).
12. Dihydrofolate <=> Tetrahydrofolate. Tetrahydrofolate + NAD+ <=> Dihydrofolate + NADH + H+ (R00936, EC 1.5.1.3). Catalysed by dihydrofolate reductase: dfrA (LG36_1232). Alternatively: Tetrahydrofolate + NADP+ <=> Dihydrofolate + NADPH + H+ (R00939, EC 1.5.1.3). Catalysed by dihydrofolate reductase: dfrA.

## Valine/isoleucine biosynthesis, pyruvate => valine / 2-oxobutanoate => isoleucine (module M00019, complete in this genome)
1. Pyruvate <=> (S)-2-Acetolactate. (S)-2-Acetolactate + CO2 <=> 2 Pyruvate (R00226, EC 2.2.1.6). Catalysed by acetolactate synthase I/II/III large subunit: ilvB (LG36_1176), als (LG36_1204); acetolactate synthase I/III small subunit: ilvH (LG36_1175).
2. (S)-2-Acetolactate <=> 3-Hydroxy-3-methyl-2-oxobutanoic acid (R05071, EC 1.1.1.86). Catalysed by ketol-acid reductoisomerase: ilvC (LG36_1174).
3. 3-Hydroxy-3-methyl-2-oxobutanoic acid => (R)-2,3-Dihydroxy-3-methylbutanoate. (R)-2,3-Dihydroxy-3-methylbutanoate + NADP+ <=> 3-Hydroxy-3-methyl-2-oxobutanoic acid + NADPH + H+ (R04440, EC 1.1.1.86). Catalysed by ketol-acid reductoisomerase: ilvC.
  Alternative to steps 2-3: (S)-2-Acetolactate => (R)-2,3-Dihydroxy-3-methylbutanoate. (R)-2,3-Dihydroxy-3-methylbutanoate + NADP+ <=> (S)-2-Acetolactate + NADPH + H+ (R04439, EC 1.1.1.86). Catalysed by ketol-acid reductoisomerase: ilvC.
4. (R)-2,3-Dihydroxy-3-methylbutanoate <=> 3-Methyl-2-oxobutanoic acid. (R)-2,3-Dihydroxy-3-methylbutanoate <=> 3-Methyl-2-oxobutanoic acid + H2O (R04441, EC 4.2.1.9). Catalysed by dihydroxy-acid dehydratase: ilvD (LG36_1177).
5. 3-Methyl-2-oxobutanoic acid <=> L-Valine. L-Valine + 2-Oxoglutarate <=> 3-Methyl-2-oxobutanoic acid + L-Glutamate (R01214, EC 2.6.1.42). Catalysed by branched-chain amino acid aminotransferase: bcaT (LG36_1113).
6. New starting compound: 2-Oxobutanoate <=> (S)-2-Aceto-2-hydroxybutanoate. Pyruvate + 2-Oxobutanoate <=> (S)-2-Aceto-2-hydroxybutanoate + CO2 (R08648, EC 2.2.1.6). Catalysed by acetolactate synthase I/II/III large subunit: ilvB, als; acetolactate synthase I/III small subunit: ilvH.
7. (S)-2-Aceto-2-hydroxybutanoate <=> (R)-3-Hydroxy-3-methyl-2-oxopentanoate (R05069, EC 1.1.1.86). Catalysed by ketol-acid reductoisomerase: ilvC.
8. (R)-3-Hydroxy-3-methyl-2-oxopentanoate => (R)-2,3-Dihydroxy-3-methylpentanoate. (R)-2,3-Dihydroxy-3-methylpentanoate + NADP+ <=> (R)-3-Hydroxy-3-methyl-2-oxopentanoate + NADPH + H+ (R05068, EC 1.1.1.86). Catalysed by ketol-acid reductoisomerase: ilvC.
9. (R)-2,3-Dihydroxy-3-methylpentanoate <=> (S)-3-Methyl-2-oxopentanoic acid. (R)-2,3-Dihydroxy-3-methylpentanoate <=> (S)-3-Methyl-2-oxopentanoic acid + H2O (R05070, EC 4.2.1.9). Catalysed by dihydroxy-acid dehydratase: ilvD.
10. (S)-3-Methyl-2-oxopentanoic acid <=> L-Isoleucine. L-Isoleucine + 2-Oxoglutarate <=> (S)-3-Methyl-2-oxopentanoic acid + L-Glutamate (R02199, EC 2.6.1.42). Catalysed by branched-chain amino acid aminotransferase: bcaT.

## De novo purine biosynthesis, PRPP + glutamine => IMP (module M00048, complete in this genome)
1. 5-Phospho-alpha-D-ribose 1-diphosphate + L-Glutamine <=> 5-Phosphoribosylamine. 5-Phosphoribosylamine + Diphosphate + L-Glutamate <=> L-Glutamine + 5-Phospho-alpha-D-ribose 1-diphosphate + H2O (R01072, EC 2.4.2.14). Catalysed by amidophosphoribosyltransferase: purF (LG36_0843).
2. 5-Phosphoribosylamine <=> 5'-Phosphoribosylglycinamide. ATP + 5-Phosphoribosylamine + Glycine <=> ADP + Orthophosphate + 5'-Phosphoribosylglycinamide (R04144, EC 6.3.4.13). Catalysed by phosphoribosylamine---glycine ligase: purD (LG36_0857).
3. 5'-Phosphoribosylglycinamide <=> 5'-Phosphoribosyl-N-formylglycinamide. 10-Formyltetrahydrofolate + 5'-Phosphoribosylglycinamide <=> Tetrahydrofolate + 5'-Phosphoribosyl-N-formylglycinamide (R04325, EC 2.1.2.2). Catalysed by phosphoribosylglycinamide formyltransferase 1: purN (LG36_0848).
4. 5'-Phosphoribosyl-N-formylglycinamide <=> 2-(Formamido)-N1-(5'-phosphoribosyl)acetamidine. ATP + 5'-Phosphoribosyl-N-formylglycinamide + L-Glutamine + H2O <=> ADP + Orthophosphate + 2-(Formamido)-N1-(5'-phosphoribosyl)acetamidine + L-Glutamate (R04463, EC 6.3.5.3). Catalysed by phosphoribosylformylglycinamidine synthase subunit PurS: purS (LG36_0840); phosphoribosylformylglycinamidine synthase subunit PurQ / glutaminase: purQ (LG36_0841); phosphoribosylformylglycinamidine synthase subunit PurL: purL (LG36_0842).
5. 2-(Formamido)-N1-(5'-phosphoribosyl)acetamidine <=> Aminoimidazole ribotide. ATP + 2-(Formamido)-N1-(5'-phosphoribosyl)acetamidine <=> ADP + Orthophosphate + Aminoimidazole ribotide (R04208, EC 6.3.3.1). Catalysed by phosphoribosylformylglycinamidine cyclo-ligase: purM (LG36_0847).
6. Aminoimidazole ribotide <=> 5-Carboxyamino-1-(5-phospho-D-ribosyl)imidazole. ATP + Aminoimidazole ribotide + HCO3- <=> ADP + Orthophosphate + 5-Carboxyamino-1-(5-phospho-D-ribosyl)imidazole (R07404, EC 6.3.4.18). Catalysed by 5-(carboxyamino)imidazole ribonucleotide synthase: purK (LG36_0859).
7. 5-Carboxyamino-1-(5-phospho-D-ribosyl)imidazole <=> 1-(5-Phospho-D-ribosyl)-5-amino-4-imidazolecarboxylate (R07405, EC 5.4.99.18). Catalysed by 5-(carboxyamino)imidazole ribonucleotide mutase: purE (LG36_0858).
8. 1-(5-Phospho-D-ribosyl)-5-amino-4-imidazolecarboxylate <=> 1-(5'-Phosphoribosyl)-5-amino-4-(N-succinocarboxamide)-imidazole. ATP + 1-(5-Phospho-D-ribosyl)-5-amino-4-imidazolecarboxylate + L-Aspartate <=> ADP + Orthophosphate + 1-(5'-Phosphoribosyl)-5-amino-4-(N-succinocarboxamide)-imidazole (R04591, EC 6.3.2.6). Catalysed by phosphoribosylaminoimidazole-succinocarboxamide synthase: purC (LG36_0839).
9. 1-(5'-Phosphoribosyl)-5-amino-4-(N-succinocarboxamide)-imidazole <=> 1-(5'-Phosphoribosyl)-5-amino-4-imidazolecarboxamide. 1-(5'-Phosphoribosyl)-5-amino-4-(N-succinocarboxamide)-imidazole <=> Fumarate + 1-(5'-Phosphoribosyl)-5-amino-4-imidazolecarboxamide (R04559, EC 4.3.2.2). Catalysed by adenylosuccinate lyase: purB (LG36_1594).
10. 1-(5'-Phosphoribosyl)-5-amino-4-imidazolecarboxamide <=> 1-(5'-Phosphoribosyl)-5-formamido-4-imidazolecarboxamide. 10-Formyltetrahydrofolate + 1-(5'-Phosphoribosyl)-5-amino-4-imidazolecarboxamide <=> Tetrahydrofolate + 1-(5'-Phosphoribosyl)-5-formamido-4-imidazolecarboxamide (R04560, EC 2.1.2.3). Catalysed by phosphoribosylaminoimidazolecarboxamide formyltransferase / IMP cyclohydrolase: purH (LG36_0853).
11. 1-(5'-Phosphoribosyl)-5-formamido-4-imidazolecarboxamide <=> IMP. IMP + H2O <=> 1-(5'-Phosphoribosyl)-5-formamido-4-imidazolecarboxamide (R01127, EC 3.5.4.10). Catalysed by phosphoribosylaminoimidazolecarboxamide formyltransferase / IMP cyclohydrolase: purH.

## Histidine biosynthesis, PRPP => histidine (module M00026, complete in this genome)
1. 5-Phospho-alpha-D-ribose 1-diphosphate <=> 1-(5-Phospho-D-ribosyl)-ATP. 1-(5-Phospho-D-ribosyl)-ATP + Diphosphate <=> ATP + 5-Phospho-alpha-D-ribose 1-diphosphate (R01071, EC 2.4.2.17). Catalysed by ATP phosphoribosyltransferase: hisG (LG36_1192); ATP phosphoribosyltransferase regulatory subunit: hisZ (LG36_1193).
2. 1-(5-Phospho-D-ribosyl)-ATP <=> Phosphoribosyl-AMP. 1-(5-Phospho-D-ribosyl)-ATP + H2O <=> Phosphoribosyl-AMP + Diphosphate (R04035, EC 3.6.1.31). Catalysed by phosphoribosyl-AMP cyclohydrolase / phosphoribosyl-ATP pyrophosphohydrolase: hisI (LG36_1185).
3. Phosphoribosyl-AMP <=> 5-(5-Phospho-D-ribosylaminoformimino)-1-(5-phosphoribosyl)-imidazole-4-carboxamide. Phosphoribosyl-AMP + H2O <=> 5-(5-Phospho-D-ribosylaminoformimino)-1-(5-phosphoribosyl)-imidazole-4-carboxamide (R04037, EC 3.5.4.19). Catalysed by phosphoribosyl-AMP cyclohydrolase / phosphoribosyl-ATP pyrophosphohydrolase: hisI.
4. 5-(5-Phospho-D-ribosylaminoformimino)-1-(5-phosphoribosyl)-imidazole-4-carboxamide <=> N-(5'-Phospho-D-1'-ribulosylformimino)-5-amino-1-(5''-phospho-D-ribosyl)-4-imidazolecarboxamide (R04640, EC 5.3.1.16). Catalysed by phosphoribosylformimino-5-aminoimidazole carboxamide ribotide isomerase: hisA (LG36_1187).
5. N-(5'-Phospho-D-1'-ribulosylformimino)-5-amino-1-(5''-phospho-D-ribosyl)-4-imidazolecarboxamide <=> D-erythro-1-(Imidazol-4-yl)glycerol 3-phosphate. N-(5'-Phospho-D-1'-ribulosylformimino)-5-amino-1-(5''-phospho-D-ribosyl)-4-imidazolecarboxamide + L-Glutamine <=> D-erythro-1-(Imidazol-4-yl)glycerol 3-phosphate + 1-(5'-Phosphoribosyl)-5-amino-4-imidazolecarboxamide + L-Glutamate (R04558, EC 4.3.2.10). Catalysed by imidazole glycerol-phosphate synthase subunit HisF: hisF (LG36_1186); imidazole glycerol-phosphate synthase subunit HisH: hisH (LG36_1188).
6. D-erythro-1-(Imidazol-4-yl)glycerol 3-phosphate <=> 3-(Imidazol-4-yl)-2-oxopropyl phosphate. D-erythro-1-(Imidazol-4-yl)glycerol 3-phosphate <=> 3-(Imidazol-4-yl)-2-oxopropyl phosphate + H2O (R03457, EC 4.2.1.19). Catalysed by imidazoleglycerol-phosphate dehydratase: hisB (LG36_1189).
7. 3-(Imidazol-4-yl)-2-oxopropyl phosphate <=> L-Histidinol phosphate. L-Histidinol phosphate + 2-Oxoglutarate <=> 3-(Imidazol-4-yl)-2-oxopropyl phosphate + L-Glutamate (R03243, EC 2.6.1.9). Catalysed by histidinol-phosphate aminotransferase: hisC (LG36_1194).
8. L-Histidinol phosphate <=> L-Histidinol. L-Histidinol phosphate + H2O <=> L-Histidinol + Orthophosphate (R03013, EC 3.1.3.15). Catalysed by histidinol-phosphatase (PHP family): hisK (LG36_1184).
9. L-Histidinol <=> L-Histidinal. L-Histidinol + NAD+ <=> L-Histidinal + NADH + H+ (R03012, EC 1.1.1.23). Catalysed by histidinol dehydrogenase: hisD (LG36_1191).
10. L-Histidinal <=> L-Histidine. L-Histidinal + H2O + NAD+ <=> L-Histidine + NADH + H+ (R01163, EC 1.1.1.23). Catalysed by histidinol dehydrogenase: hisD.

## Glycolysis (Embden-Meyerhof pathway), glucose => pyruvate (module M00001, complete in this genome)
1. alpha-D-Glucose <=> alpha-D-Glucose 6-phosphate. ATP + alpha-D-Glucose <=> ADP + alpha-D-Glucose 6-phosphate (R01786, EC 2.7.1.2). Catalysed by glucokinase: glk (LG36_1977).
2. alpha-D-Glucose 6-phosphate <=> D-Fructose 6-phosphate (R13199, EC 5.3.1.9). Catalysed by glucose-6-phosphate isomerase: pgi (LG36_2103).
3. D-Fructose 6-phosphate <=> D-Fructose 1,6-bisphosphate. ATP + D-Fructose 6-phosphate <=> ADP + D-Fructose 1,6-bisphosphate (R00756, EC 2.7.1.11). Catalysed by 6-phosphofructokinase 1: pfkA (LG36_1051).
4. D-Fructose 1,6-bisphosphate <=> Glycerone phosphate + D-Glyceraldehyde 3-phosphate (R01068, EC 4.1.2.13). Catalysed by fructose-bisphosphate aldolase, class II: LG36_0662, fbaA (LG36_1864).
5. Glycerone phosphate <=> D-Glyceraldehyde 3-phosphate. D-Glyceraldehyde 3-phosphate <=> Glycerone phosphate (R01015, EC 5.3.1.1). Catalysed by triosephosphate isomerase (TIM): tpiA (LG36_1248).
6. D-Glyceraldehyde 3-phosphate <=> 3-Phospho-D-glyceroyl phosphate. D-Glyceraldehyde 3-phosphate + Orthophosphate + NAD+ <=> 3-Phospho-D-glyceroyl phosphate + NADH + H+ (R01061, EC 1.2.1.12). Catalysed by glyceraldehyde 3-phosphate dehydrogenase (phosphorylating): gapA (LG36_0484), gapB (LG36_2183).
7. 3-Phospho-D-glyceroyl phosphate <=> 3-Phospho-D-glycerate. ATP + 3-Phospho-D-glycerate <=> ADP + 3-Phospho-D-glyceroyl phosphate (R01512, EC 2.7.2.3). Catalysed by phosphoglycerate kinase: pgk (LG36_0228).
8. 3-Phospho-D-glycerate <=> 2-Phospho-D-glycerate. 2-Phospho-D-glycerate <=> 3-Phospho-D-glycerate (R01518, EC 5.4.2.11). Catalysed by 2,3-bisphosphoglycerate-dependent phosphoglycerate mutase: pmg (LG36_0339), yrgI (LG36_1668).
9. 2-Phospho-D-glycerate <=> Phosphoenolpyruvate. 2-Phospho-D-glycerate <=> Phosphoenolpyruvate + H2O (R00658, EC 4.2.1.11). Catalysed by enolase 1/2/3: enoA (LG36_0257), enoB (LG36_0604).
10. Phosphoenolpyruvate <=> Pyruvate. ATP + Pyruvate <=> ADP + Phosphoenolpyruvate (R00200, EC 2.7.1.40). Catalysed by pyruvate kinase: pyk (LG36_1052).

## Riboflavin biosynthesis, plants and bacteria, GTP => riboflavin/FMN/FAD (module M00125, complete in this genome)
1. GTP <=> 2,5-Diamino-6-(5-phospho-D-ribosylamino)pyrimidin-4(3H)-one. GTP + 4 H2O <=> Formate + 2,5-Diamino-6-(5-phospho-D-ribosylamino)pyrimidin-4(3H)-one + 2 Orthophosphate (R00425, EC 3.5.4.25). Catalysed by 3,4-dihydroxy 2-butanone 4-phosphate synthase / GTP cyclohydrolase II: ribA (LG36_1331).
2. 2,5-Diamino-6-(5-phospho-D-ribosylamino)pyrimidin-4(3H)-one <=> 5-Amino-6-(5'-phosphoribosylamino)uracil. 2,5-Diamino-6-(5-phospho-D-ribosylamino)pyrimidin-4(3H)-one + H2O <=> 5-Amino-6-(5'-phosphoribosylamino)uracil + Ammonia (R03459, EC 3.5.4.26). Catalysed by diaminohydroxyphosphoribosylaminopyrimidine deaminase / 5-amino-6-(5-phosphoribosylamino)uracil reductase: ribG (LG36_1333).
3. 5-Amino-6-(5'-phosphoribosylamino)uracil <=> 5-Amino-6-(5'-phospho-D-ribitylamino)uracil. 5-Amino-6-(5'-phospho-D-ribitylamino)uracil + NADP+ <=> 5-Amino-6-(5'-phosphoribosylamino)uracil + NADPH + H+ (R03458, EC 1.1.1.193). Catalysed by diaminohydroxyphosphoribosylaminopyrimidine deaminase / 5-amino-6-(5-phosphoribosylamino)uracil reductase: ribG.
4. 5-Amino-6-(5'-phospho-D-ribitylamino)uracil <=> 5-Amino-6-(1-D-ribitylamino)uracil. 5-Amino-6-(5'-phospho-D-ribitylamino)uracil + H2O <=> 5-Amino-6-(1-D-ribitylamino)uracil + Orthophosphate (R07280, EC 3.1.3.104). Catalysed by 5-amino-6-(5-phospho-D-ribitylamino)uracil phosphatase: yrjA (LG36_1686).
5. New starting compound: D-Ribulose 5-phosphate <=> L-3,4-Dihydroxybutan-2-one 4-phosphate. D-Ribulose 5-phosphate <=> L-3,4-Dihydroxybutan-2-one 4-phosphate + Formate (R07281, EC 4.1.99.12). Catalysed by 3,4-dihydroxy 2-butanone 4-phosphate synthase / GTP cyclohydrolase II: ribA.
6. 5-Amino-6-(1-D-ribitylamino)uracil + L-3,4-Dihydroxybutan-2-one 4-phosphate <=> 6,7-Dimethyl-8-(D-ribityl)lumazine. 5-Amino-6-(1-D-ribitylamino)uracil + L-3,4-Dihydroxybutan-2-one 4-phosphate <=> 6,7-Dimethyl-8-(D-ribityl)lumazine + 2 H2O + Orthophosphate (R04457, EC 2.5.1.78). Catalysed by 6,7-dimethyl-8-ribityllumazine synthase: ribH (LG36_1330).
7. 6,7-Dimethyl-8-(D-ribityl)lumazine <=> Riboflavin. 2 6,7-Dimethyl-8-(D-ribityl)lumazine <=> Riboflavin + 5-Amino-6-(1-D-ribitylamino)uracil (R00066, EC 2.5.1.9). Catalysed by riboflavin synthase: ribB (LG36_1332).
8. Riboflavin <=> FMN. ATP + Riboflavin <=> ADP + FMN (R00549, EC 2.7.1.26). Catalysed by riboflavin kinase / FMN adenylyltransferase: ribF (LG36_1254).
9. FMN <=> FAD. ATP + FMN <=> Diphosphate + FAD (R00161, EC 2.7.7.2). Catalysed by riboflavin kinase / FMN adenylyltransferase: ribF.

## Menaquinone biosynthesis, chorismate (+ polyprenyl-PP) => menaquinol (module M00116, complete in this genome)
1. Chorismate <=> Isochorismate (R01717, EC 5.4.4.2). Catalysed by menaquinone-specific isochorismate synthase: menF (LG36_0714).
2. Isochorismate <=> 2-Succinyl-5-enolpyruvyl-6-hydroxy-3-cyclohexene-1-carboxylate. Isochorismate + 2-Oxoglutarate <=> 2-Succinyl-5-enolpyruvyl-6-hydroxy-3-cyclohexene-1-carboxylate + CO2 (R08165, EC 2.2.1.9). Catalysed by 2-succinyl-5-enolpyruvyl-6-hydroxy-3-cyclohexene-1-carboxylate synthase: menD (LG36_0713).
3. 2-Succinyl-5-enolpyruvyl-6-hydroxy-3-cyclohexene-1-carboxylate <=> (1R,6R)-6-Hydroxy-2-succinylcyclohexa-2,4-diene-1-carboxylate. 2-Succinyl-5-enolpyruvyl-6-hydroxy-3-cyclohexene-1-carboxylate <=> (1R,6R)-6-Hydroxy-2-succinylcyclohexa-2,4-diene-1-carboxylate + Pyruvate (R08166, EC 4.2.99.20). Catalysed by 2-succinyl-6-hydroxy-2,4-cyclohexadiene-1-carboxylate synthase: menX (LG36_0712).
4. (1R,6R)-6-Hydroxy-2-succinylcyclohexa-2,4-diene-1-carboxylate <=> 2-Succinylbenzoate. 2-Succinylbenzoate + H2O <=> (1R,6R)-6-Hydroxy-2-succinylcyclohexa-2,4-diene-1-carboxylate (R04031, EC 4.2.1.113). Catalysed by o-succinylbenzoate synthase: menC (LG36_0709).
5. 2-Succinylbenzoate <=> 2-Succinylbenzoyl-CoA. ATP + 2-Succinylbenzoate + CoA <=> AMP + Diphosphate + 2-Succinylbenzoyl-CoA (R04030, EC 6.2.1.26). Catalysed by o-succinylbenzoate---CoA ligase: menE (LG36_0710).
6. 2-Succinylbenzoyl-CoA <=> 1,4-Dihydroxy-2-naphthoyl-CoA. 2-Succinylbenzoyl-CoA <=> 1,4-Dihydroxy-2-naphthoyl-CoA + H2O (R07263, EC 4.1.3.36). Catalysed by naphthoate synthase: menB (LG36_0711).
7. 1,4-Dihydroxy-2-naphthoyl-CoA <=> 1,4-Dihydroxy-2-naphthoate. 1,4-Dihydroxy-2-naphthoyl-CoA + H2O <=> 1,4-Dihydroxy-2-naphthoate + CoA (R07262, EC 3.1.2.28). Catalysed by 1,4-dihydroxy-2-naphthoyl-CoA hydrolase: yhdA (LG36_0707).
8. 1,4-Dihydroxy-2-naphthoate + all-trans-Polyprenyl diphosphate <=> Demethylmenaquinol. all-trans-Polyprenyl diphosphate + 1,4-Dihydroxy-2-naphthoate <=> Demethylmenaquinol + Diphosphate + CO2 (R10757, EC 2.5.1.74). Catalysed by 1,4-dihydroxy-2-naphthoate polyprenyltransferase: ybiG (LG36_0162).
9. Demethylmenaquinol <=> Menaquinol. Demethylmenaquinol + S-Adenosyl-L-methionine <=> Menaquinol + S-Adenosyl-L-homocysteine (R09736, EC 2.1.1.163). Catalysed by demethylmenaquinone methyltransferase / 2-methoxy-6-polyprenyl-1,4-benzoquinol methylase: ubiE (LG36_1619).

## Methionine biosynthesis, aspartate => homoserine => methionine (module M00017, complete in this genome)
1. L-Aspartate <=> 4-Phospho-L-aspartate. ATP + L-Aspartate <=> ADP + 4-Phospho-L-aspartate (R00480, EC 2.7.2.4). Catalysed by aspartate kinase: thrA (LG36_0722).
2. 4-Phospho-L-aspartate <=> L-Aspartate 4-semialdehyde. L-Aspartate 4-semialdehyde + Orthophosphate + NADP+ <=> 4-Phospho-L-aspartate + NADPH + H+ (R02291, EC 1.2.1.11). Catalysed by aspartate-semialdehyde dehydrogenase: LG36_1571.
3. L-Aspartate 4-semialdehyde <=> L-Homoserine. L-Homoserine + NAD+ <=> L-Aspartate 4-semialdehyde + NADH + H+ (R01773, EC 1.1.1.3). Catalysed by homoserine dehydrogenase: hom (LG36_1222). Alternatively: L-Homoserine + NADP+ <=> L-Aspartate 4-semialdehyde + NADPH + H+ (R01775, EC 1.1.1.3). Catalysed by homoserine dehydrogenase: hom.
4. L-Homoserine <=> O-Succinyl-L-homoserine. Succinyl-CoA + L-Homoserine <=> CoA + O-Succinyl-L-homoserine (R01777, EC 2.3.1.46). Catalysed by homoserine O-succinyltransferase/O-acetyltransferase: metA (LG36_1874).
5. O-Succinyl-L-homoserine <=> L-Cystathionine. O-Succinyl-L-homoserine + L-Cysteine <=> L-Cystathionine + Succinate (R03260, EC 2.5.1.48). Catalysed by cystathionine gamma-synthase: cgs (LG36_1873).
